AGORA2 Helicobacter pylori GAM249T: Vitamin B2 metabolism
Organism: Helicobacter pylori GAM249T
12 reactions and 11 genes.
Reactions are grouped by the subsystem they have in other AGORA2 strains.

- D-ribulose 5-phosphate(2-) -> 3,4-dihydroxy-2-butanone 4-phosphate + Formate + H+ in the cytoplasm. 3,4-Dihydroxy-2-butanone-4-phosphate synthase (EC 4.1.99.12), encoded by 1159038.3.632_6.peg.
- 4-(1-D-Ribitylamino)-5-aminouracil + 3,4-dihydroxy-2-butanone 4-phosphate -> 6,7-Dimethyl-8-(1-D-ribityl)lumazine + 2 H2O + phosphate in the cytoplasm. riboflavin synthase (EC 2.5.1.9), encoded by 1159038.3.522_8.peg.
- 2 6,7-Dimethyl-8-(1-D-ribityl)lumazine -> 4-(1-D-Ribitylamino)-5-aminouracil + Riboflavin in the cytoplasm. riboflavin synthase (EC 2.5.1.9), encoded by 1159038.3.541_10.peg.
- ATP + Riboflavin -> ADP + FMN + H+ in the cytoplasm. Riboflavin Kinase (EC 2.7.1.26), encoded by 1159038.3.844_17_19.peg.
- ATP + FMN + H+ -> FAD + Diphosphate in the cytoplasm. FMN Adenylyltransferase (EC 2.7.7.2), encoded by 1159038.3.844_17_19.peg.
- 2,5-Diamino-6-(ribosylamino)-4-(3H)-pyrimidinone 5-phosphate + H2O + H+ -> 5-Amino-6-(5-phosphoribosylamino)uracil + Ammonium in the cytoplasm. diaminohydroxyphosphoribosylaminopryrimidine deaminase (25drapp) (EC 3.5.4.26), encoded by 1159038.3.1438_2_5.peg.
- 5-Amino-6-(5-phosphoribosylamino)uracil + H+ + NADPH -> 5-Amino-6-(5-phosphoribitylamino)uracil + NADP+ in the cytoplasm. 5-amino-6-(5-phosphoribosylamino)uracil reductase (EC 1.1.1.193), encoded by 1159038.3.1438_2_5.peg.
- 4 Fe2+ + 4 H+ + O2 -> 4 Fe3+ + 2 H2O in the cytoplasm. Ferroxidase (EC 1.16.3.1), encoded by HMPREF1410_RS08515.
- GTP + 3 H2O -> 2,5-Diamino-6-hydroxy-4-(5-phosphoribosylamino)-pyrimidine + Formate + 2 H+ + Diphosphate in the cytoplasm. GTP cyclohydrolase II (EC 3.5.4.25), encoded by 1159038.3."632_6.peg or 1159038.3.634".peg.
- 2,5-Diamino-6-hydroxy-4-(5-phosphoribosylamino)-pyrimidine + H2O + H+ -> 5-Amino-6-(5-phosphoribosylamino)uracil + Ammonium in the cytoplasm. diaminohydroxyphosphoribosylaminopyrimidine deaminase (EC 3.5.4.26), encoded by HMPREF1410_RS06760 and HMPREF1410_RS06760.
- ATP + GTP -> AMP + Guanosine 3-diphosphate 5-triphosphate + H+ in the cytoplasm. GTP diphosphokinase (EC 2.7.6.5), encoded by HMPREF1410_RS05370.
- H2O + NMN -> phosphate + N-Ribosylnicotinamide in the cytoplasm. 5-Nucleotidase (dTMP) (EC 3.1.3.35, 3.1.3.5, 3.1.3.89), encoded by WP_001948385.1.

Genes: 1159038.3.1438_2_5.peg, 1159038.3.632_6.peg, HMPREF1410_RS06760, HMPREF1410_RS08515, 1159038.3.844_17_19.peg, 1159038.3."632_6.peg, 1159038.3.634".peg, HMPREF1410_RS05370, WP_001948385.1, 1159038.3.522_8.peg, 1159038.3.541_10.peg